Glycerolipid metabolism in Lactiplantibacillus plantarum
Subsystem of Lactobacillus plantarum strain RI-511 (Tjmoutinho/Lactobacillus), a genome-scale metabolic model of Lactiplantibacillus plantarum. It holds 4 reactions and 10 genes.
The model file names no subsystems; reactions are grouped by the subsystem or pathway that their identifiers have in BiGG, VMH, KEGG or MetaCyc, so a group may be only a fragment of its pathway.

reaction | equation | compartment | EC | gene rule | PMID
rxn00615_c: ATP:glycerol 3-phosphotransferase | ATP + Glycerol <-> ADP + H+ + Glycerol-3-phosphate | cytosol | 2.7.1.30 | 1590_._374_._peg_._1337 or 1590_._374_._peg_._1358 | -
rxn00763_c: Glycerol:NAD+ oxidoreductase | NAD + Glycerol <-> NADH + H+ + D-Glyceraldehyde | cytosol | 1.1.1.-, 1.1.1.1, 1.1.1.21 | 1590_._374_._peg_._1035 or 1590_._374_._peg_._2124 or 1590_._374_._peg_._3015 or 1590_._374_._peg_._832 or 1590_._374_._peg_._917 or 1590_._374_._peg_._953 | -
rxn01286_c: D-Glyceraldehyde:NAD+ oxidoreductase | H2O + NAD + D-Glyceraldehyde -> NADH + 2 H+ + Glycerate | cytosol | 1.2.1.3 | 1590_._374_._peg_._2255 | -
rxn02235_c: propane-1,3-diol:NAD+ 1-oxidoreductase | NAD + 1,3-Propanediol <-> NADH + H+ + 3-Hydroxypropanal | cytosol | 1.1.1.202 | 1590_._374_._peg_._1501 or 1590_._374_._peg_._1501 | -

Genes: 1590_._374_._peg_._1337, 1590_._374_._peg_._1358, 1590_._374_._peg_._1035, 1590_._374_._peg_._2124, 1590_._374_._peg_._3015, 1590_._374_._peg_._832, 1590_._374_._peg_._917, 1590_._374_._peg_._953, 1590_._374_._peg_._1501, 1590_._374_._peg_._2255